A KEGG organism pathway
Organism: Chlamydotis macqueenii (Macqueen's bustard) (Eukaryotes > Animals > Birds > other Neoaves)
Derived from the reference map by orthology, which does not show that the pathway is active here.

[Reaction sequence 1 (genes listed for only part of it)]
(1) UDP-N-acetyl-alpha-D-glucosamine => N-Acetyl-D-mannosamine. UDP-N-acetyl-alpha-D-glucosamine + H2O <=> N-Acetyl-D-mannosamine + UDP (R00414, EC 3.2.1.183). Catalysed by bifunctional UDP-N-acetylglucosamine 2-epimerase / N-acetylmannosamine kinase: GNE (104476212).
(2) N-Acetyl-D-mannosamine => N-Acetyl-D-mannosamine 6-phosphate. ATP + N-Acetyl-D-mannosamine <=> ADP + N-Acetyl-D-mannosamine 6-phosphate (R02705, EC 2.7.1.60). Catalysed by bifunctional UDP-N-acetylglucosamine 2-epimerase / N-acetylmannosamine kinase: GNE.
(3) N-Acetyl-D-mannosamine 6-phosphate => N-Acetylneuraminate 9-phosphate. N-Acetylneuraminate 9-phosphate + Orthophosphate <=> N-Acetyl-D-mannosamine 6-phosphate + Phosphoenolpyruvate + H2O (R04435, EC 2.5.1.56, 2.5.1.57). Catalysed by sialic acid synthase: NANS (104481639).
(4) N-Acetylneuraminate 9-phosphate => N-Acetylneuraminate. N-Acetylneuraminate 9-phosphate + H2O <=> N-Acetylneuraminate + Orthophosphate (R01805, EC 3.1.3.29). Catalysed by N-acylneuraminate-9-phosphatase: NANP (104473375).
(5) N-Acetylneuraminate <=> CMP-N-acetylneuraminate. CTP + N-Acetylneuraminate <=> Diphosphate + CMP-N-acetylneuraminate (R01117, EC 2.7.7.43). Catalysed by N-acylneuraminate/3-deoxy-D-glycero-D-galacto-nononate cytidylyltransferase: CMAS (104480002).
(6) CMP-N-acetylneuraminate <=> CMP-N-glycoloylneuraminate. Reaction R01115. No gene is listed for this step.

[Reaction sequence 2]
(1) D-Fructose 6-phosphate => D-Glucosamine 6-phosphate. L-Glutamine + D-Fructose 6-phosphate <=> L-Glutamate + D-Glucosamine 6-phosphate (R00768, EC 2.6.1.16). Catalysed by glutamine---fructose-6-phosphate transaminase (isomerizing): GFPT1 (104473868), GFPT2 (104487295).
(2) D-Glucosamine 6-phosphate => N-Acetyl-D-glucosamine 6-phosphate. Acetyl-CoA + D-Glucosamine 6-phosphate <=> CoA + N-Acetyl-D-glucosamine 6-phosphate (R02058, EC 2.3.1.4). Catalysed by glucosamine-phosphate N-acetyltransferase: GNPNAT1 (104481624).
(3) N-Acetyl-D-glucosamine 6-phosphate <=> N-Acetyl-alpha-D-glucosamine 1-phosphate (R08193, EC 5.4.2.3). Catalysed by phosphoacetylglucosamine mutase: PGM3 (104473226).
(4) N-Acetyl-alpha-D-glucosamine 1-phosphate => UDP-N-acetyl-alpha-D-glucosamine. UTP + N-Acetyl-alpha-D-glucosamine 1-phosphate <=> Diphosphate + UDP-N-acetyl-alpha-D-glucosamine (R00416, EC 2.7.7.23). Catalysed by UDP-N-acetylglucosamine/UDP-N-acetylgalactosamine diphosphorylase: UAP1L1 (104484833), UAP1 (104485728).

[Reaction sequence 3]
(1) alpha-D-Glucose => alpha-D-Glucose 6-phosphate. ATP + alpha-D-Glucose <=> ADP + alpha-D-Glucose 6-phosphate (R01786, EC 2.7.1.1). Catalysed by hexokinase: HK1 (104474054), HKDC1 (104478710).
(2) alpha-D-Glucose 6-phosphate => D-Glucose 1-phosphate. D-Glucose 1-phosphate <=> alpha-D-Glucose 6-phosphate (R00959, EC 5.4.2.2). Catalysed by phosphoglucomutase: PGM1 (104474176); phosphoglucomutase / phosphopentomutase: PGM2 (104475934).
(3) D-Glucose 1-phosphate => UDP-glucose. UTP + D-Glucose 1-phosphate <=> Diphosphate + UDP-glucose (R00289, EC 2.7.7.9). Catalysed by UTP--glucose-1-phosphate uridylyltransferase: UGP2 (104474562).

[Reaction sequence 4]
(1) D-Mannose => D-Mannose 6-phosphate. ATP + D-Mannose <=> ADP + D-Mannose 6-phosphate (R01326, EC 2.7.1.1). Catalysed by hexokinase: HK1, HKDC1.
(2) D-Mannose 6-phosphate <=> D-Mannose 1-phosphate (R01818, EC 5.4.2.8). Catalysed by phosphomannomutase: PMM1 (104474090), PMM2 (104483438).
(3) D-Mannose 1-phosphate => GDP-mannose. GTP + D-Mannose 1-phosphate <=> Diphosphate + GDP-mannose (R00885, EC 2.7.7.13). Catalysed by mannose-1-phosphate guanylyltransferase: GMPPA (104484071).

[Reaction sequence 5]
(1) alpha-D-Galactose => alpha-D-Galactose 1-phosphate. ATP + alpha-D-Galactose <=> ADP + alpha-D-Galactose 1-phosphate (R01092, EC 2.7.1.6). Catalysed by galactokinase: GALK1 (104479482).
(2) alpha-D-Galactose 1-phosphate => UDP-alpha-D-galactose. UDP-glucose + alpha-D-Galactose 1-phosphate <=> D-Glucose 1-phosphate + UDP-alpha-D-galactose (R00955, EC 2.7.7.12). Catalysed by UDPglucose--hexose-1-phosphate uridylyltransferase: GALT (104478336).

[Reaction sequence 6 (genes listed for only part of it)]
(1) UDP-glucose => UDP-glucuronate. UDP-glucose + H2O + 2 NAD+ <=> UDP-glucuronate + 2 NADH + 2 H+ (R00286, EC 1.1.1.22). Catalysed by UDPglucose 6-dehydrogenase: UGDH (104487156).
(2) UDP-glucuronate => UDP-D-xylose. UDP-glucuronate <=> UDP-D-xylose + CO2 (R01384, EC 4.1.1.35). Catalysed by UDP-glucuronate decarboxylase: UXS1 (104485426).
(3) UDP-D-xylose <=> UDP-L-arabinose. Reaction R01473. No gene is listed for this step.

[Further reactions]
* dTDP-glucose => dTDP-4-oxo-6-deoxy-D-glucose. dTDP-glucose <=> dTDP-4-oxo-6-deoxy-D-glucose + H2O (R06513, EC 4.2.1.46). Catalysed by dTDP-glucose 4,6-dehydratase: TGDS (104473918).
* N-Acetyl-alpha-D-galactosamine 1-phosphate => UDP-N-acetyl-D-galactosamine. UTP + N-Acetyl-alpha-D-galactosamine 1-phosphate <=> Diphosphate + UDP-N-acetyl-D-galactosamine (R10183, EC 2.7.7.83). Catalysed by UDP-N-acetylglucosamine/UDP-N-acetylgalactosamine diphosphorylase: UAP1L1, UAP1.
* D-Mannose 6-phosphate => 3-Deoxy-D-glycero-D-galacto-non-2-ulopyranosonate 9-phosphate. Phosphoenolpyruvate + D-Mannose 6-phosphate + H2O <=> 3-Deoxy-D-glycero-D-galacto-non-2-ulopyranosonate 9-phosphate + Orthophosphate (R11439, EC 2.5.1.132). Catalysed by sialic acid synthase: NANS.
* 3-Deoxy-D-glycero-D-galacto-non-2-ulopyranosonate => CMP-3-deoxy-D-glycero-D-galacto-non-2-ulopyranosonate. CTP + 3-Deoxy-D-glycero-D-galacto-non-2-ulopyranosonate <=> Diphosphate + CMP-3-deoxy-D-glycero-D-galacto-non-2-ulopyranosonate (R11441, EC 2.7.7.92). Catalysed by N-acylneuraminate/3-deoxy-D-glycero-D-galacto-nononate cytidylyltransferase: CMAS.
* GDP-4-dehydro-6-deoxy-D-mannose => GDP-L-fucose. GDP-L-fucose + NADP+ <=> GDP-4-dehydro-6-deoxy-D-mannose + NADPH + H+ (R05692, EC 1.1.1.271). Catalysed by GDP-L-fucose synthase: GFUS (104484870).
* L-Fucose 1-phosphate => GDP-L-fucose. GTP + L-Fucose 1-phosphate <=> Diphosphate + GDP-L-fucose (R01951, EC 2.7.7.30). Catalysed by fucose-1-phosphate guanylyltransferase: FPGT (104482191).
* alpha-D-Glucose 6-phosphate <=> D-Fructose 6-phosphate (R13199, EC 5.3.1.9). Catalysed by glucose-6-phosphate isomerase: GPI (104481030).
* D-Fructose => D-Fructose 6-phosphate. ATP + D-Fructose <=> ADP + D-Fructose 6-phosphate (R00760, EC 2.7.1.1). Catalysed by hexokinase: HK1, HKDC1.
* D-Glucosamine => D-Glucosamine 6-phosphate. ATP + D-Glucosamine <=> ADP + D-Glucosamine 6-phosphate (R01961, EC 2.7.1.1). Catalysed by hexokinase: HK1, HKDC1.
* N-Acetyl-D-galactosamine => N-Acetyl-alpha-D-galactosamine 1-phosphate. N-Acetyl-D-galactosamine + ATP <=> N-Acetyl-alpha-D-galactosamine 1-phosphate + ADP (R08967, EC 2.7.1.157). Catalysed by N-acetylgalactosamine kinase: GALK2 (104481169).

Name of this pathway: Biosynthesis of nucleotide sugars - Chlamydotis macqueenii (Macqueen's bustard)
KEGG pathway cmac01250
Class: Pathway map

[Modules complete in this genome]
* UDP-Glc biosynthesis, Glc => UDP-Glc (M00549)
* UDP-Gal biosynthesis, Gal => UDP-Gal (M00554)
* UDP-GlcNAc biosynthesis, eukaryotes, Fru-6P => UDP-GlcNAc (M00892)
* CMP-Neu5Ac/Neu5Gc biosynthesis, animals, UDP-GlcNAc => CMP-Neu5Ac => CMP-Neu5Gc (M00955)
* GDP-Man biosynthesis, Man => GDP-Man (M01015)
